Gut microbiome atlas model msp_0299: Starch and sucrose metabolism
Organism: [Eubacterium] ramulus (metagenomic species pangenome msp_0299)
17 reactions.
The model file names no subsystems; reactions are grouped by the subsystem or pathway that their identifiers have in BiGG, VMH, KEGG or MetaCyc, so a group may be only a fragment of its pathway.

1. beta-D-Glucoside glucohydrolase, EC 3.2.1.21
   H2O + CELB => 2 beta-D-Glucose  (cytosol)

2. 1,4-beta-D-Glucan glucohydrolase, EC 3.2.1.74, 3.2.1.21
   H2O + CELB => 2 D-Glucose  (cytosol)

3. Amylomaltase (maltotriose), EC 2.4.1.25
   Maltose + Amylotriose <=> D-Glucose + Maltotetraose  (cytosol)

4. Amylomaltase (maltotetraose), EC 2.4.1.25
   Maltose + Maltotetraose <=> D-Glucose + Maltopentaose  (cytosol)

5. Amylomaltase (maltopentaose), EC 2.4.1.25
   Maltose + Maltopentaose <=> D-Glucose + Maltohexaose  (cytosol)

6. Sucrose:orthophosphate alpha-D-glucosyltransferase, EC 2.4.1.7
   Phosphate + H+ + Sucrose <=> D-Fructose + Glucose-1-phosphate  (cytosol)

7. ATP:alpha-D-glucose-1-phosphate adenyltransferase, EC 2.7.7.27
   ATP + Glucose-1-phosphate <=> PPi + ADPglucose  (cytosol)

8. 1,4-alpha-D-Glucan:orthophosphate alpha-D-glucosyltransferase, EC 2.4.1.1
   Phosphate + H+ + Starch <=> Glucose-1-phosphate + Amylose  (cytosol)

9. alpha,alpha-Trehalose-6-phosphate phosphoglucohydrolase, EC 3.2.1.122, 3.2.1.93
   H2O + Trehalose 6-phosphate => D-Glucose + D-glucose-6-phosphate  (cytosol)

10. UDPglucuronate 4-epimerase, EC 5.1.3.6
   UDPglucuronate <=> UDPgalacturonate  (cytosol)

11. beta-D-Glucose 1-phosphate 1,6-phosphomutase, EC 5.4.2.6
   beta-D-Glucose 1-phosphate <=> beta-D-Glucose 6-phosphate  (cytosol)

12. Sucrose 6-phosphate fructohydrolase, EC 3.2.1.26
   H2O + 6-Phosphosucrose => D-glucose-6-phosphate + D-Fructose  (cytosol)

13. Cyclomaltodextrin dextrin-hydrolase (decyclizing), EC 3.2.1.54
   H2O + Cyclomaltodextrin => Maltodextrin  (cytosol)

14. D-Glucoside glucohydrolase, EC 3.2.1.21
   H2O + D-Glucoside => D-Glucose + ROH  (cytosol)

15. 1,4-alpha-D-Glucan maltohydrolase, EC 3.2.1.2
   Starch => 4 D-Glucose + Maltose  (cytosol)

16. alpha-D-Glucoside glucohydrolase, EC 3.2.1.20
   H2O + Maltose => 2 D-Glucose  (cytosol)

17. Protein-N(pai)-phosphohistidine:sugar N(pai)-phosphotransferase, EC 2.7.1.69
   H+ + Maltose + Protein N-pros-phosphohistidine => maltose-6-phosphate + Protein histidine  (cytosol)